Faecalibacterium_SEED_model (itsamit/Type-2-diabetes): Amino sugar and nucleotide sugar metabolism
Organism: an organism or community that the file does not name
17 reactions and 20 genes.
The model file names no subsystems; reactions are grouped by the subsystem or pathway that their identifiers have in BiGG, VMH, KEGG or MetaCyc, so a group may be only a fragment of its pathway.

1. N Acetylneuraminate pyruvate lyase N acetyl D mannosamine forming, EC 2.7.1.59, 4.1.3.3, 4.2.1.66
   Neu5Ac ⇌ Pyruvate + N-Acetyl-D-mannosamine  (cytosol_0)
   Genes: fig|6666666.1102738.peg.2913 or fig|6666666.1102738.peg.2913

2. N acetyl D glucosamine 2 epimerase, EC 2.7.1.59, 5.1.3.8
   N-Acetyl-D-glucosamine ⇌ N-Acetyl-D-mannosamine  (cytosol_0)
   Genes: fig|6666666.1102738.peg.1907

3. ATP:L-arabinose 1-phosphotransferase, EC 2.7.1.46
   ATP + L-Arabinose ⇌ ADP + H+ + beta-L-Arabinose 1-phosphate  (cytosol_0)
   Genes: fig|6666666.1102738.peg.3204

4. N-Acetyl-D-glucosamine 1-phosphate 1,6-phosphomutase, EC 5.4.2.3
   N-Acetyl-D-glucosamine 6-phosphate ⇌ N-Acetyl-D-glucosamine1-phosphate  (cytosol_0)
   Genes: fig|6666666.1102738.peg.1517

5. UTP:N-acetyl-alpha-D-glucosamine-1-phosphate uridylyltransferase, EC 2.7.7.23
   UTP + N-Acetyl-D-glucosamine1-phosphate ⇌ PPi + UDP-N-acetylglucosamine  (cytosol_0)
   Genes: ((fig|6666666.1102738.peg.3060) and (fig|6666666.1102738.peg.3060)) or fig|6666666.1102738.peg.2550

6. UDP-N-acetyl-D-glucosamine 4-epimerase, EC 5.1.3.2, 5.1.3.7
   UDP-N-acetylglucosamine ⇌ UDP-N-acetyl-D-galactosamine  (cytosol_0)
   Genes: fig|6666666.1102738.peg.1947

7. Phosphoenolpyruvate UDP N acetyl D glucosamine 1 carboxyvinyl transferase, EC 2.5.1.7
   UDP-N-acetylglucosamine + Phosphoenolpyruvate ⇌ Phosphate + UDP-N-acetylglucosamine enolpyruvate  (cytosol_0)
   Genes: fig|6666666.1102738.peg.2825 or fig|6666666.1102738.peg.108

8. UDP-N-acetylmuramate:NADP+ oxidoreductase, EC 1.1.1.158, 1.3.1.98
   NADP + UDP-MurNAc ⇌ NADPH + H+ + UDP-N-acetylglucosamine enolpyruvate  (cytosol_0)
   Genes: fig|6666666.1102738.peg.163

9. UDP-N-acetyl-D-glucosamine 2-epimerase, EC 5.1.3.14
   UDP-N-acetylglucosamine → UDP-N-acetyl-D-mannosamine  (cytosol_0)
   Genes: unknown gene

10. N-Acetyl-D-glucosamine-6-phosphate amidohydrolase, EC 3.5.1.25
   H2O + N-Acetyl-D-glucosamine 6-phosphate ⇌ Acetate + D-Glucosamine phosphate  (cytosol_0)
   Genes: fig|6666666.1102738.peg.71

11. D glucosamine 6 phosphate aminohydrolase ketol isomerizing, EC 3.5.99.6
   H2O + D-Glucosamine phosphate → NH3 + D-fructose-6-phosphate  (cytosol_0)
   Genes: fig|6666666.1102738.peg.1977 or fig|6666666.1102738.peg.2601

12. D-Glucosamine 1-phosphate 1,6-phosphomutase, EC 5.4.2.10
   D-Glucosamine1-phosphate ⇌ D-Glucosamine phosphate  (cytosol_0)
   Genes: fig|6666666.1102738.peg.424 or fig|6666666.1102738.peg.676 or fig|6666666.1102738.peg.2167

13. UDP glucose 4 6 hydro lyase UDP 4 dehydro 6 deoxy D glucose forming, EC 4.2.1.76
   UDP-glucose ⇌ H2O + UDP-4-oxo-6-deoxy-D-glucose  (cytosol_0)
   Genes: fig|6666666.1102738.peg.1464

14. N-Acetyl-D-glucosamine 6-phosphate 2-epimerase, EC 5.1.3.9
   N-Acetyl-D-glucosamine 6-phosphate ⇌ N-Acetylmannosamine 6-phosphate  (cytosol_0)
   Genes: fig|6666666.1102738.peg.2911

15. Acetyl-CoA:D-glucosamine-1-phosphate N-acetyltransferase, EC 2.3.1.157
   Acetyl-CoA + D-Glucosamine1-phosphate → CoA + H+ + N-Acetyl-D-glucosamine1-phosphate  (cytosol_0)
   Genes: (fig|6666666.1102738.peg.3060) and (fig|6666666.1102738.peg.3060)

16. ATP:D-galacturonate 1-phosphotransferase, EC 2.7.1.44
   ATP + D-Galacturonate ⇌ ADP + H+ + D-Galacturonate 1-phosphate  (cytosol_0)
   Genes: fig|6666666.1102738.peg.2536

17. UDP-N-acetyl-D-glucosaminuronate 4-epimerase, EC 5.1.3.-
   UDP-N-acetyl-D-glucosaminouronate ⇌ UDP-N-acetyl-D-galactosaminuronic acid  (cytosol_0)
   Genes: fig|6666666.1102738.peg.673